Pathway: Metabolic pathways - Wolbachia endosymbiont of Litomosoides sigmodontis (part 2 of 3)
KEGG pathway wel01100
Organism: Wolbachia endosymbiont of Litomosoides sigmodontis (Prokaryotes > Bacteria > Alphaproteobacteria > Wolbachia)
Derived from the reference map by orthology, which does not show that the pathway is active here.

## Reductive pentose phosphate cycle (Calvin cycle) (module M00165, partly present)
10) From the product of step 8: Sedoheptulose 1,7-bisphosphate <=> Sedoheptulose 7-phosphate. Reaction R01845. No gene is listed for this step.
11) Sedoheptulose 7-phosphate + D-Glyceraldehyde 3-phosphate <=> D-Ribose 5-phosphate + D-Xylulose 5-phosphate (R01641, EC 2.2.1.1). Catalysed by transketolase: tkt.
12) D-Ribose 5-phosphate <=> D-Ribulose 5-phosphate. Reaction R01056. No gene is listed for this step.
13) From the product of step 11: D-Xylulose 5-phosphate <=> D-Ribulose 5-phosphate. D-Ribulose 5-phosphate <=> D-Xylulose 5-phosphate (R01529, EC 5.1.3.1). Catalysed by ribulose-phosphate 3-epimerase: GOY07_03745.
14) D-Ribulose 5-phosphate <=> D-Ribulose 1,5-bisphosphate. Reaction R01523. No gene is listed for this step.

## Lysine biosynthesis, succinyl-DAP pathway, aspartate => lysine (module M00016, partly present)
1) L-Aspartate <=> 4-Phospho-L-aspartate. ATP + L-Aspartate <=> ADP + 4-Phospho-L-aspartate (R00480, EC 2.7.2.4). Catalysed by aspartate kinase: GOY07_00335.
2) 4-Phospho-L-aspartate <=> L-Aspartate 4-semialdehyde. L-Aspartate 4-semialdehyde + Orthophosphate + NADP+ <=> 4-Phospho-L-aspartate + NADPH + H+ (R02291, EC 1.2.1.11). Catalysed by aspartate-semialdehyde dehydrogenase: GOY07_00065.
3) L-Aspartate 4-semialdehyde <=> (2S,4S)-4-Hydroxy-2,3,4,5-tetrahydrodipicolinate. L-Aspartate 4-semialdehyde + Pyruvate <=> (2S,4S)-4-Hydroxy-2,3,4,5-tetrahydrodipicolinate + H2O (R10147, EC 4.3.3.7). Catalysed by 4-hydroxy-tetrahydrodipicolinate synthase: GOY07_03365.
4) (2S,4S)-4-Hydroxy-2,3,4,5-tetrahydrodipicolinate <=> 2,3,4,5-Tetrahydrodipicolinate. 2,3,4,5-Tetrahydrodipicolinate + NAD+ + H2O <=> (2S,4S)-4-Hydroxy-2,3,4,5-tetrahydrodipicolinate + NADH + H+ (R04198, EC 1.17.1.8). Catalysed by 4-hydroxy-tetrahydrodipicolinate reductase: GOY07_01960. Alternatively: 2,3,4,5-Tetrahydrodipicolinate + NADP+ + H2O <=> (2S,4S)-4-Hydroxy-2,3,4,5-tetrahydrodipicolinate + NADPH + H+ (R04199, EC 1.17.1.8). Catalysed by 4-hydroxy-tetrahydrodipicolinate reductase: GOY07_01960.
5) 2,3,4,5-Tetrahydrodipicolinate <=> N-Succinyl-2-L-amino-6-oxoheptanedioate. Succinyl-CoA + 2,3,4,5-Tetrahydrodipicolinate + H2O <=> CoA + N-Succinyl-2-L-amino-6-oxoheptanedioate (R04365, EC 2.3.1.117). Catalysed by 2,3,4,5-tetrahydropyridine-2,6-dicarboxylate N-succinyltransferase: dapD (GOY07_03310).
6) N-Succinyl-2-L-amino-6-oxoheptanedioate <=> N-Succinyl-LL-2,6-diaminoheptanedioate. N-Succinyl-LL-2,6-diaminoheptanedioate + 2-Oxoglutarate <=> N-Succinyl-2-L-amino-6-oxoheptanedioate + L-Glutamate (R04475, EC 2.6.1.17). Catalysed by acetylornithine/N-succinyldiaminopimelate aminotransferase: GOY07_02340.
7) N-Succinyl-LL-2,6-diaminoheptanedioate <=> LL-2,6-Diaminoheptanedioate. N-Succinyl-LL-2,6-diaminoheptanedioate + H2O <=> Succinate + LL-2,6-Diaminoheptanedioate (R02734, EC 3.5.1.18). Catalysed by succinyl-diaminopimelate desuccinylase: dapE (GOY07_00865).
8) LL-2,6-Diaminoheptanedioate <=> meso-2,6-Diaminoheptanedioate (R02735, EC 5.1.1.7). Catalysed by diaminopimelate epimerase: dapF (GOY07_00495).
9) meso-2,6-Diaminoheptanedioate <=> L-Lysine. Reaction R00451. No gene is listed for this step.

## Riboflavin biosynthesis, plants and bacteria, GTP => riboflavin/FMN/FAD (module M00125, partly present)
1) GTP <=> 2,5-Diamino-6-(5-phospho-D-ribosylamino)pyrimidin-4(3H)-one. GTP + 4 H2O <=> Formate + 2,5-Diamino-6-(5-phospho-D-ribosylamino)pyrimidin-4(3H)-one + 2 Orthophosphate (R00425, EC 3.5.4.25). Catalysed by GTP cyclohydrolase II: ribA (GOY07_01540).
2) 2,5-Diamino-6-(5-phospho-D-ribosylamino)pyrimidin-4(3H)-one <=> 5-Amino-6-(5'-phosphoribosylamino)uracil. 2,5-Diamino-6-(5-phospho-D-ribosylamino)pyrimidin-4(3H)-one + H2O <=> 5-Amino-6-(5'-phosphoribosylamino)uracil + Ammonia (R03459, EC 3.5.4.26). Catalysed by diaminohydroxyphosphoribosylaminopyrimidine deaminase / 5-amino-6-(5-phosphoribosylamino)uracil reductase: ribD (GOY07_03850).
3) 5-Amino-6-(5'-phosphoribosylamino)uracil <=> 5-Amino-6-(5'-phospho-D-ribitylamino)uracil. 5-Amino-6-(5'-phospho-D-ribitylamino)uracil + NADP+ <=> 5-Amino-6-(5'-phosphoribosylamino)uracil + NADPH + H+ (R03458, EC 1.1.1.193). Catalysed by diaminohydroxyphosphoribosylaminopyrimidine deaminase / 5-amino-6-(5-phosphoribosylamino)uracil reductase: ribD.
4) 5-Amino-6-(5'-phospho-D-ribitylamino)uracil <=> 5-Amino-6-(1-D-ribitylamino)uracil. Reaction R07280. No gene is listed for this step.
5) New starting compound: D-Ribulose 5-phosphate <=> L-3,4-Dihydroxybutan-2-one 4-phosphate. D-Ribulose 5-phosphate <=> L-3,4-Dihydroxybutan-2-one 4-phosphate + Formate (R07281, EC 4.1.99.12). Catalysed by 3,4-dihydroxy 2-butanone 4-phosphate synthase: ribB (GOY07_01215).
6) 5-Amino-6-(1-D-ribitylamino)uracil + L-3,4-Dihydroxybutan-2-one 4-phosphate <=> 6,7-Dimethyl-8-(D-ribityl)lumazine. 5-Amino-6-(1-D-ribitylamino)uracil + L-3,4-Dihydroxybutan-2-one 4-phosphate <=> 6,7-Dimethyl-8-(D-ribityl)lumazine + 2 H2O + Orthophosphate (R04457, EC 2.5.1.78). Catalysed by 6,7-dimethyl-8-ribityllumazine synthase: GOY07_01600.
7) 6,7-Dimethyl-8-(D-ribityl)lumazine <=> Riboflavin. 2 6,7-Dimethyl-8-(D-ribityl)lumazine <=> Riboflavin + 5-Amino-6-(1-D-ribitylamino)uracil (R00066, EC 2.5.1.9). Catalysed by riboflavin synthase: GOY07_00965.
8) Riboflavin <=> FMN. ATP + Riboflavin <=> ADP + FMN (R00549, EC 2.7.1.26). Catalysed by riboflavin kinase / FMN adenylyltransferase: ribF (GOY07_02865).
9) FMN <=> FAD. ATP + FMN <=> Diphosphate + FAD (R00161, EC 2.7.7.2). Catalysed by riboflavin kinase / FMN adenylyltransferase: ribF.

## Heme biosynthesis, plants and bacteria, glutamate => heme (module M00121, partly present)
1) L-Glutamate <=> L-Glutamyl-tRNA(Glu). tRNA(Glu) + L-Glutamate + ATP <=> L-Glutamyl-tRNA(Glu) + Diphosphate + AMP (R05578, EC 6.1.1.17). Catalysed by glutamyl-tRNA synthetase: GOY07_00310, GOY07_03290.
2) L-Glutamyl-tRNA(Glu) <=> (S)-4-Amino-5-oxopentanoate. Reaction R04109. No gene is listed for this step.
3) (S)-4-Amino-5-oxopentanoate <=> 5-Aminolevulinate. Reaction R02272. No gene is listed for this step.
4) 5-Aminolevulinate <=> Porphobilinogen. 2 5-Aminolevulinate <=> Porphobilinogen + 2 H2O (R00036, EC 4.2.1.24). Catalysed by porphobilinogen synthase: hemB (GOY07_00580).
5) Porphobilinogen <=> Hydroxymethylbilane. 4 Porphobilinogen + H2O <=> Hydroxymethylbilane + 4 Ammonia (R00084, EC 2.5.1.61). Catalysed by hydroxymethylbilane synthase: hemC (GOY07_02160).
6) Hydroxymethylbilane <=> Uroporphyrinogen III. Hydroxymethylbilane <=> Uroporphyrinogen III + H2O (R03165, EC 4.2.1.75). Catalysed by uroporphyrinogen-III synthase: GOY07_00520.
7) Uroporphyrinogen III <=> Coproporphyrinogen III. Uroporphyrinogen III <=> Coproporphyrinogen III + 4 CO2 (R03197, EC 4.1.1.37). Catalysed by uroporphyrinogen decarboxylase: GOY07_00010.
8) Coproporphyrinogen III <=> Protoporphyrinogen IX. Coproporphyrinogen III + Oxygen <=> Protoporphyrinogen IX + 2 CO2 + 2 H2O (R03220, EC 1.3.3.3). Catalysed by coproporphyrinogen III oxidase: hemF (GOY07_01485).
9) Protoporphyrinogen IX <=> Protoporphyrin. Protoporphyrinogen IX + 3 Acceptor <=> Protoporphyrin + 3 Reduced acceptor (R12605, EC 1.3.99.-). Catalysed by protoporphyrinogen IX oxidase: hemJ (GOY07_02200).
10) Protoporphyrin <=> Heme. Protoporphyrin + Fe2+ <=> Heme + 2 H+ (R00310, EC 4.98.1.1). Catalysed by protoporphyrin/coproporphyrin ferrochelatase: hemH (GOY07_03635).

## Pimeloyl-ACP biosynthesis, BioC-BioH pathway, malonyl-ACP => pimeloyl-ACP (module M00572, partly present)
1) Malonyl-[acyl-carrier protein] <=> Malonyl-[acp] methyl ester. Reaction R09543. No gene is listed for this step.
2) Malonyl-[acp] methyl ester <=> 3-Ketoglutaryl-[acp] methyl ester. Malonyl-[acp] methyl ester + Malonyl-[acyl-carrier protein] <=> 3-Ketoglutaryl-[acp] methyl ester + CO2 + Acyl-carrier protein (R10115, EC 2.3.1.179). Catalysed by 3-oxoacyl-[acyl-carrier-protein] synthase II: fabF.
3) 3-Ketoglutaryl-[acp] methyl ester <=> 3-Hydroxyglutaryl-[acp] methyl ester. 3-Ketoglutaryl-[acp] methyl ester + NADPH + H+ <=> 3-Hydroxyglutaryl-[acp] methyl ester + NADP+ (R10116, EC 1.1.1.100). Catalysed by 3-oxoacyl-[acyl-carrier protein] reductase: fabG.
4) 3-Hydroxyglutaryl-[acp] methyl ester <=> Enoylglutaryl-[acp] methyl ester. 3-Hydroxyglutaryl-[acp] methyl ester <=> Enoylglutaryl-[acp] methyl ester + H2O (R10117, EC 4.2.1.59). Catalysed by 3-hydroxyacyl-[acyl-carrier-protein] dehydratase: fabZ.
5) Enoylglutaryl-[acp] methyl ester <=> Glutaryl-[acp] methyl ester. Enoylglutaryl-[acp] methyl ester + NADPH + H+ <=> Glutaryl-[acp] methyl ester + NADP+ (R10118, EC 1.3.1.10). Catalysed by enoyl-[acyl-carrier protein] reductase I: GOY07_02895.
6) Glutaryl-[acp] methyl ester <=> 3-Ketopimeloyl-[acp] methyl ester. Glutaryl-[acp] methyl ester + Malonyl-[acyl-carrier protein] <=> 3-Ketopimeloyl-[acp] methyl ester + CO2 + Acyl-carrier protein (R10119, EC 2.3.1.179). Catalysed by 3-oxoacyl-[acyl-carrier-protein] synthase II: fabF.
7) 3-Ketopimeloyl-[acp] methyl ester <=> 3-Hydroxypimeloyl-[acp] methyl ester. 3-Ketopimeloyl-[acp] methyl ester + NADPH + H+ <=> 3-Hydroxypimeloyl-[acp] methyl ester + NADP+ (R10120, EC 1.1.1.100). Catalysed by 3-oxoacyl-[acyl-carrier protein] reductase: fabG.
8) 3-Hydroxypimeloyl-[acp] methyl ester <=> Enoylpimeloyl-[acp] methyl ester. 3-Hydroxypimeloyl-[acp] methyl ester <=> Enoylpimeloyl-[acp] methyl ester + H2O (R10121, EC 4.2.1.59). Catalysed by 3-hydroxyacyl-[acyl-carrier-protein] dehydratase: fabZ.
9) Enoylpimeloyl-[acp] methyl ester <=> Pimeloyl-[acyl-carrier protein] methyl ester. Enoylpimeloyl-[acp] methyl ester + NADPH + H+ <=> Pimeloyl-[acyl-carrier protein] methyl ester + NADP+ (R10122, EC 1.3.1.10). Catalysed by enoyl-[acyl-carrier protein] reductase I: GOY07_02895.
10) Pimeloyl-[acyl-carrier protein] methyl ester <=> Pimeloyl-[acyl-carrier protein]. Reaction R09725. No gene is listed for this step.

## Gluconeogenesis, oxaloacetate => fructose-6P (module M00003, partly present)
1) Oxaloacetate <=> Phosphoenolpyruvate. Reaction R00431 or R00726 or R00341. No gene is listed for this step.
2) Phosphoenolpyruvate <=> 2-Phospho-D-glycerate. 2-Phospho-D-glycerate <=> Phosphoenolpyruvate + H2O (R00658, EC 4.2.1.11). Catalysed by enolase 1/2/3: GOY07_02975.
3) 2-Phospho-D-glycerate <=> 3-Phospho-D-glycerate (R01518, EC 5.4.2.12). Catalysed by 2,3-bisphosphoglycerate-independent phosphoglycerate mutase: GOY07_00685.
4) 3-Phospho-D-glycerate <=> 3-Phospho-D-glyceroyl phosphate. Reaction R01512 (pgk), as in step 2 of module M00165.
5) 3-Phospho-D-glyceroyl phosphate <=> D-Glyceraldehyde 3-phosphate. Reaction R01061 (gap), as in step 3 of module M00165.
6) D-Glyceraldehyde 3-phosphate <=> Glycerone phosphate. Reaction R01015 (GOY07_03750), as in step 4 of module M00165.
7) Glycerone phosphate + D-Glyceraldehyde 3-phosphate <=> D-Fructose 1,6-bisphosphate. Reaction R01068 (GOY07_02530), as in step 5 of module M00165.
8) D-Fructose 1,6-bisphosphate <=> D-Fructose 6-phosphate. Reaction R00762 (glpX), as in step 6 of module M00165.

## Ubiquinone biosynthesis, prokaryotes, chorismate (+ polyprenyl-PP) => ubiquinol (module M00117, partly present)
1) Chorismate <=> 4-Hydroxybenzoate. Reaction R01302. No gene is listed for this step.
2) 4-Hydroxybenzoate + all-trans-Polyprenyl diphosphate <=> 4-Hydroxy-3-polyprenylbenzoate. all-trans-Polyprenyl diphosphate + 4-Hydroxybenzoate <=> 4-Hydroxy-3-polyprenylbenzoate + Diphosphate (R05000, EC 2.5.1.39). Catalysed by 4-hydroxybenzoate polyprenyltransferase: GOY07_03420.
3) 4-Hydroxy-3-polyprenylbenzoate <=> 2-Polyprenylphenol. 2-Polyprenylphenol + CO2 <=> 4-Hydroxy-3-polyprenylbenzoate (R04985, EC 4.1.1.98). Catalysed by 4-hydroxy-3-polyprenylbenzoate decarboxylase: GOY07_00550; flavin prenyltransferase: GOY07_00420.
4) 2-Polyprenylphenol <=> 2-Polyprenyl-6-hydroxyphenol. Reaction R08768. No gene is listed for this step.
5) 2-Polyprenyl-6-hydroxyphenol <=> 2-Polyprenyl-6-methoxyphenol. 2-Polyprenyl-6-hydroxyphenol + S-Adenosyl-L-methionine <=> 2-Polyprenyl-6-methoxyphenol + S-Adenosyl-L-homocysteine (R08769, EC 2.1.1.222). Catalysed by 2-polyprenyl-6-hydroxyphenyl methylase / 3-demethylubiquinone-9 3-methyltransferase: ubiG (GOY07_01630).
6) 2-Polyprenyl-6-methoxyphenol <=> 2-Methoxy-6-all-trans-polyprenyl-1,4-benzoquinol. 2-Polyprenyl-6-methoxyphenol + Oxygen <=> 2-Methoxy-6-all-trans-polyprenyl-1,4-benzoquinol + H2O (R12658, EC 1.14.13.-). Catalysed by 2-octaprenyl-6-methoxyphenol hydroxylase: ubiH (GOY07_01790).
7) 2-Methoxy-6-all-trans-polyprenyl-1,4-benzoquinol <=> 5-Methoxy-2-methyl-3-(all-trans-polyprenyl)benzene-1,4-diol. S-Adenosyl-L-methionine + 2-Methoxy-6-all-trans-polyprenyl-1,4-benzoquinol <=> S-Adenosyl-L-homocysteine + 5-Methoxy-2-methyl-3-(all-trans-polyprenyl)benzene-1,4-diol (R09737, EC 2.1.1.201). Catalysed by demethylmenaquinone methyltransferase / 2-methoxy-6-polyprenyl-1,4-benzoquinol methylase: ubiE (GOY07_01655).
8) 5-Methoxy-2-methyl-3-(all-trans-polyprenyl)benzene-1,4-diol <=> 3-Demethylubiquinol. 5-Methoxy-2-methyl-3-(all-trans-polyprenyl)benzene-1,4-diol + Reduced acceptor + Oxygen <=> 3-Demethylubiquinol + Acceptor + H2O (R12067, EC 1.14.99.60). Catalysed by 3-demethoxyubiquinol 3-hydroxylase: GOY07_00765.
9) 3-Demethylubiquinol <=> Ubiquinol. S-Adenosyl-L-methionine + 3-Demethylubiquinol <=> S-Adenosyl-L-homocysteine + Ubiquinol (R12657, EC 2.1.1.64). Catalysed by 2-polyprenyl-6-hydroxyphenyl methylase / 3-demethylubiquinone-9 3-methyltransferase: ubiG.

## C5 isoprenoid biosynthesis, non-mevalonate pathway (module M00096, partly present)
1) D-Glyceraldehyde 3-phosphate + Pyruvate <=> 1-Deoxy-D-xylulose 5-phosphate. Reaction R05636. No gene is listed for this step.
2) 1-Deoxy-D-xylulose 5-phosphate <=> 2-C-Methyl-D-erythritol 4-phosphate. 2-C-Methyl-D-erythritol 4-phosphate + NADP+ <=> 1-Deoxy-D-xylulose 5-phosphate + NADPH + H+ (R05688, EC 1.1.1.267). Catalysed by 1-deoxy-D-xylulose-5-phosphate reductoisomerase: GOY07_02030.
3) 2-C-Methyl-D-erythritol 4-phosphate <=> 4-(Cytidine 5'-diphospho)-2-C-methyl-D-erythritol. 2-C-Methyl-D-erythritol 4-phosphate + CTP <=> 4-(Cytidine 5'-diphospho)-2-C-methyl-D-erythritol + Diphosphate (R05633, EC 2.7.7.60). Catalysed by 2-C-methyl-D-erythritol 4-phosphate cytidylyltransferase / 2-C-methyl-D-erythritol 2,4-cyclodiphosphate synthase: ispF (GOY07_03755).
4) 4-(Cytidine 5'-diphospho)-2-C-methyl-D-erythritol <=> 2-Phospho-4-(cytidine 5'-diphospho)-2-C-methyl-D-erythritol. 4-(Cytidine 5'-diphospho)-2-C-methyl-D-erythritol + ATP <=> 2-Phospho-4-(cytidine 5'-diphospho)-2-C-methyl-D-erythritol + ADP (R05634, EC 2.7.1.148). Catalysed by 4-diphosphocytidyl-2-C-methyl-D-erythritol kinase: GOY07_02000.
5) 2-Phospho-4-(cytidine 5'-diphospho)-2-C-methyl-D-erythritol <=> 2-C-Methyl-D-erythritol 2,4-cyclodiphosphate. 2-Phospho-4-(cytidine 5'-diphospho)-2-C-methyl-D-erythritol <=> 2-C-Methyl-D-erythritol 2,4-cyclodiphosphate + CMP (R05637, EC 4.6.1.12). Catalysed by 2-C-methyl-D-erythritol 4-phosphate cytidylyltransferase / 2-C-methyl-D-erythritol 2,4-cyclodiphosphate synthase: ispF.
6) 2-C-Methyl-D-erythritol 2,4-cyclodiphosphate <=> 1-Hydroxy-2-methyl-2-butenyl 4-diphosphate. 2-C-Methyl-D-erythritol 2,4-cyclodiphosphate + 2 Reduced ferredoxin <=> 1-Hydroxy-2-methyl-2-butenyl 4-diphosphate + H2O + 2 Oxidized ferredoxin (R08689, EC 1.17.7.1). Catalysed by (E)-4-hydroxy-3-methylbut-2-enyl-diphosphate synthase: ispG (GOY07_02125). Alternatively: 1-Hydroxy-2-methyl-2-butenyl 4-diphosphate + H2O + Oxidized flavodoxin <=> 2-C-Methyl-D-erythritol 2,4-cyclodiphosphate + Reduced flavodoxin (R10859, EC 1.17.7.3). Catalysed by (E)-4-hydroxy-3-methylbut-2-enyl-diphosphate synthase: ispG.
7) 1-Hydroxy-2-methyl-2-butenyl 4-diphosphate <=> Isopentenyl diphosphate. 1-Hydroxy-2-methyl-2-butenyl 4-diphosphate + 2 Reduced ferredoxin + 2 H+ <=> Isopentenyl diphosphate + 2 Oxidized ferredoxin + H2O (R05884, EC 1.17.7.4). Catalysed by 4-hydroxy-3-methylbut-2-en-1-yl diphosphate reductase: ispH (GOY07_00040).
8) Isopentenyl diphosphate <=> Dimethylallyl diphosphate. Reaction R01123. No gene is listed for this step.

## De novo pyrimidine biosynthesis, glutamine (+ PRPP) => UMP (module M00051, partly present)
1) L-Glutamine <=> Carbamoyl phosphate. 2 ATP + L-Glutamine + HCO3- + H2O <=> 2 ADP + Orthophosphate + L-Glutamate + Carbamoyl phosphate (R00575, EC 6.3.5.5). Catalysed by carbamoyl-phosphate synthase large subunit: carB (GOY07_01755); carbamoyl-phosphate synthase small subunit: carA (GOY07_02710).
2) Carbamoyl phosphate <=> N-Carbamoyl-L-aspartate. Carbamoyl phosphate + L-Aspartate <=> Orthophosphate + N-Carbamoyl-L-aspartate (R01397, EC 2.1.3.2). Catalysed by aspartate carbamoyltransferase catalytic subunit: GOY07_00705.
3) N-Carbamoyl-L-aspartate <=> (S)-Dihydroorotate. (S)-Dihydroorotate + H2O <=> N-Carbamoyl-L-aspartate (R01993, EC 3.5.2.3). Catalysed by dihydroorotase: GOY07_03325.
4) (S)-Dihydroorotate <=> Orotate. (S)-Dihydroorotate + Quinone <=> Orotate + Hydroquinone (R01868, EC 1.3.5.2). Catalysed by dihydroorotate dehydrogenase: GOY07_00585.
5) Orotate + 5-Phospho-alpha-D-ribose 1-diphosphate <=> Orotidine 5'-phosphate. Orotidine 5'-phosphate + Diphosphate <=> Orotate + 5-Phospho-alpha-D-ribose 1-diphosphate (R01870, EC 2.4.2.10). Catalysed by orotate phosphoribosyltransferase: GOY07_01895.
6) Orotidine 5'-phosphate <=> UMP. Orotidine 5'-phosphate <=> UMP + CO2 (R00965, EC 4.1.1.23). Catalysed by orotidine-5'-phosphate decarboxylase: pyrF (GOY07_01750).

## UDP-MurNAc biosynthesis, Fru-6P => UDP-MurNAc (module M00995, partly present)
1) D-Fructose 6-phosphate <=> D-Glucosamine 6-phosphate. L-Glutamine + D-Fructose 6-phosphate <=> L-Glutamate + D-Glucosamine 6-phosphate (R00768, EC 2.6.1.16). Catalysed by glutamine---fructose-6-phosphate transaminase (isomerizing): glmS (GOY07_03090).
2) D-Glucosamine 6-phosphate <=> alpha-D-Glucosamine 1-phosphate. Reaction R02060. No gene is listed for this step.
3) alpha-D-Glucosamine 1-phosphate <=> N-Acetyl-alpha-D-glucosamine 1-phosphate. Acetyl-CoA + alpha-D-Glucosamine 1-phosphate <=> CoA + N-Acetyl-alpha-D-glucosamine 1-phosphate (R05332, EC 2.3.1.157). Catalysed by bifunctional UDP-N-acetylglucosamine pyrophosphorylase / glucosamine-1-phosphate N-acetyltransferase: GOY07_02480.
4) N-Acetyl-alpha-D-glucosamine 1-phosphate <=> UDP-N-acetyl-alpha-D-glucosamine. UTP + N-Acetyl-alpha-D-glucosamine 1-phosphate <=> Diphosphate + UDP-N-acetyl-alpha-D-glucosamine (R00416, EC 2.7.7.23). Catalysed by bifunctional UDP-N-acetylglucosamine pyrophosphorylase / glucosamine-1-phosphate N-acetyltransferase: GOY07_02480.
5) UDP-N-acetyl-alpha-D-glucosamine <=> UDP-N-acetyl-3-(1-carboxyvinyl)-D-glucosamine. Phosphoenolpyruvate + UDP-N-acetyl-alpha-D-glucosamine <=> UDP-N-acetyl-3-(1-carboxyvinyl)-D-glucosamine + Orthophosphate (R00660, EC 2.5.1.7). Catalysed by UDP-N-acetylglucosamine 1-carboxyvinyltransferase: murA (GOY07_03065).
6) UDP-N-acetyl-3-(1-carboxyvinyl)-D-glucosamine <=> UDP-N-acetylmuramate. UDP-N-acetylmuramate + NAD+ <=> UDP-N-acetyl-3-(1-carboxyvinyl)-D-glucosamine + NADH + H+ (R03191, EC 1.3.1.98). Catalysed by UDP-N-acetylmuramate dehydrogenase: murB (GOY07_02155). Alternatively: UDP-N-acetylmuramate + NADP+ <=> UDP-N-acetyl-3-(1-carboxyvinyl)-D-glucosamine + NADPH + H+ (R03192, EC 1.3.1.98). Catalysed by UDP-N-acetylmuramate dehydrogenase: murB.

## C1-unit interconversion, prokaryotes (module M00140, partly present)
1) Tetrahydrofolate <=> 5,10-Methylenetetrahydrofolate. 5,10-Methylenetetrahydrofolate + Glycine + H2O <=> Tetrahydrofolate + L-Serine (R00945, EC 2.1.2.1). Catalysed by glycine hydroxymethyltransferase: GOY07_03930.
2) 5,10-Methylenetetrahydrofolate <=> 5,10-Methenyltetrahydrofolate. 5,10-Methylenetetrahydrofolate + NADP+ <=> 5,10-Methenyltetrahydrofolate + NADPH (R01220, EC 1.5.1.5). Catalysed by methylenetetrahydrofolate dehydrogenase (NADP+) / methenyltetrahydrofolate cyclohydrolase: folD (GOY07_00425).
3) 5,10-Methenyltetrahydrofolate <=> 10-Formyltetrahydrofolate. 5,10-Methenyltetrahydrofolate + H2O <=> 10-Formyltetrahydrofolate + H+ (R01655, EC 3.5.4.9). Catalysed by methylenetetrahydrofolate dehydrogenase (NADP+) / methenyltetrahydrofolate cyclohydrolase: folD.
4) 10-Formyltetrahydrofolate <=> Tetrahydrofolate. Reaction R00943. No gene is listed for this step.

## Fatty acid biosynthesis, initiation (module M00082, partly present)
1) Acetyl-CoA <=> Malonyl-CoA. Reaction R00742. No gene is listed for this step.
2) Malonyl-CoA <=> Malonyl-[acyl-carrier protein]. Malonyl-CoA + Acyl-carrier protein <=> CoA + Malonyl-[acyl-carrier protein] (R01626, EC 2.3.1.39). Catalysed by [acyl-carrier-protein] S-malonyltransferase: fabD (GOY07_00730).
3) From the substrate of step 1: Acetyl-CoA <=> Acetyl-[acyl-carrier protein]. Reaction R01624. No gene is listed for this step.
4) Acetyl-[acyl-carrier protein] + Malonyl-[acyl-carrier protein] <=> Acetoacetyl-[acp]. Reaction R04355 (fabF), as in step 1 of module M00083.
* Alternative to steps 3-4: Acetyl-CoA + Malonyl-[acyl-carrier protein] <=> Acetoacetyl-[acp]. Acetyl-CoA + Malonyl-[acyl-carrier protein] <=> Acetoacetyl-[acp] + CoA + CO2 (R10707, EC 2.3.1.180). Catalysed by 3-oxoacyl-[acyl-carrier-protein] synthase III: fabH (GOY07_03195).

## C10-C20 isoprenoid biosynthesis, bacteria (module M00364, partly present)
1) Dimethylallyl diphosphate + Isopentenyl diphosphate <=> Geranyl diphosphate. Dimethylallyl diphosphate + Isopentenyl diphosphate <=> Diphosphate + Geranyl diphosphate (R01658, EC 2.5.1.1). Catalysed by farnesyl diphosphate synthase: GOY07_03080.
2) Geranyl diphosphate + Isopentenyl diphosphate <=> trans,trans-Farnesyl diphosphate. Geranyl diphosphate + Isopentenyl diphosphate <=> Diphosphate + trans,trans-Farnesyl diphosphate (R02003, EC 2.5.1.10). Catalysed by farnesyl diphosphate synthase: GOY07_03080.
3) trans,trans-Farnesyl diphosphate + Isopentenyl diphosphate <=> Geranylgeranyl diphosphate. Reaction R02061. No gene is listed for this step.

## Further reactions
* Propanoyl-CoA <=> (S)-Methylmalonyl-CoA. ATP + Propanoyl-CoA + HCO3- <=> ADP + Orthophosphate + (S)-Methylmalonyl-CoA (R01859, EC 6.4.1.3). Catalysed by propionyl-CoA carboxylase alpha subunit: GOY07_03280; propionyl-CoA carboxylase beta subunit: GOY07_00750.
* L-Methionine <=> S-Adenosyl-L-methionine. Orthophosphate + Diphosphate + S-Adenosyl-L-methionine <=> ATP + L-Methionine + H2O (R00177, EC 2.5.1.6). Catalysed by S-adenosylmethionine synthetase: GOY07_01330.
* trans-Anhydromevalonate 5-phosphate <=> Isopentenyl phosphate. trans-Anhydromevalonate 5-phosphate <=> Isopentenyl phosphate + CO2 (R12895, EC 4.1.1.126). Catalysed by flavin prenyltransferase: GOY07_00420.
* 2-Phosphoglycolate <=> Glycolate. 2-Phosphoglycolate + H2O <=> Glycolate + Orthophosphate (R01334, EC 3.1.3.18). Catalysed by phosphoglycolate phosphatase: GOY07_03935.
* Glycine <=> Ammonia. Glycine + Tetrahydrofolate + NAD+ <=> 5,10-Methylenetetrahydrofolate + Ammonia + CO2 + NADH + H+ (R01221, EC 1.4.1.27). Catalysed by dihydrolipoyl dehydrogenase: lpdA.
* Demethylmenaquinol <=> Menaquinol. Demethylmenaquinol + S-Adenosyl-L-methionine <=> Menaquinol + S-Adenosyl-L-homocysteine (R09736, EC 2.1.1.163). Catalysed by demethylmenaquinone methyltransferase / 2-methoxy-6-polyprenyl-1,4-benzoquinol methylase: ubiE.
* L-Cystathionine <=> L-Homocysteine. L-Cystathionine + H2O <=> L-Homocysteine + Ammonia + Pyruvate (R01286, EC 4.4.1.13). Catalysed by cysteine-S-conjugate beta-lyase: metC (GOY07_02115).
* Coproporphyrin III <=> Fe-coproporphyrin III. Fe-coproporphyrin III + 2 H+ <=> Coproporphyrin III + Fe2+ (R11329, EC 4.99.1.9). Catalysed by protoporphyrin/coproporphyrin ferrochelatase: hemH.
* (Z)-But-2-ene-1,2,3-tricarboxylate <=> (2S,3R)-3-Hydroxybutane-1,2,3-tricarboxylate. (2S,3R)-3-Hydroxybutane-1,2,3-tricarboxylate <=> (Z)-But-2-ene-1,2,3-tricarboxylate + H2O (R04425, EC 4.2.1.99). Catalysed by aconitate hydratase A / 2-methylisocitrate dehydratase: acnA.
* D-Mannose 6-phosphate <=> D-Mannose 1-phosphate (R01818, EC 5.4.2.8). Catalysed by phosphomannomutase: GOY07_02135.
* Oxaloacetate <=> L-Aspartate. L-Aspartate + 2-Oxoglutarate <=> Oxaloacetate + L-Glutamate (R00355, EC 2.6.1.1). Catalysed by aspartate aminotransferase: GOY07_00015.
* Glycine <=> 5-Aminolevulinate. Succinyl-CoA + Glycine <=> 5-Aminolevulinate + CoA + CO2 (R00830, EC 2.3.1.37). Catalysed by 5-aminolevulinate synthase: hemA (GOY07_02320).
* N-Acetyl-L-glutamate <=> N-Acetyl-L-glutamate 5-phosphate. ATP + N-Acetyl-L-glutamate <=> ADP + N-Acetyl-L-glutamate 5-phosphate (R02649, EC 2.7.2.8). Catalysed by acetylglutamate kinase: argB (GOY07_00980).
* N-Acetyl-L-glutamate 5-semialdehyde <=> N-Acetylornithine. N-Acetylornithine + 2-Oxoglutarate <=> N-Acetyl-L-glutamate 5-semialdehyde + L-Glutamate (R02283, EC 2.6.1.11). Catalysed by acetylornithine/N-succinyldiaminopimelate aminotransferase: GOY07_02340.
* Anthraniloyl-CoA <=> 2-Methylquinolin-4-ol. Anthraniloyl-CoA + 2 Malonyl-CoA <=> 2-Methylquinolin-4-ol + 3 CO2 + 3 CoA (R12049, EC 2.3.1.-). Catalysed by acyl carrier protein: acpP (GOY07_03075).
* Pantetheine 4'-phosphate <=> Dephospho-CoA. ATP + Pantetheine 4'-phosphate <=> Diphosphate + Dephospho-CoA (R03035, EC 2.7.7.3). Catalysed by pantetheine-phosphate adenylyltransferase: coaD (GOY07_01825).
* IMP <=> Inosine. IMP + H2O <=> Inosine + Orthophosphate (R01126, EC 3.1.3.5). Catalysed by 5'/3'-nucleotidase: surE (GOY07_00945).
* AMP <=> Adenosine. AMP + H2O <=> Adenosine + Orthophosphate (R00183, EC 3.1.3.5). Catalysed by 5'/3'-nucleotidase: surE.
* Ammonia <=> L-Glutamine. ATP + L-Glutamate + Ammonia <=> ADP + Orthophosphate + L-Glutamine (R00253, EC 6.3.1.2). Catalysed by glutamine synthetase: GOY07_01520.
* (2R)-3-Sulfolactate <=> 3-Sulfopyruvate. (2R)-3-Sulfolactate + NAD+ <=> 3-Sulfopyruvate + NADH + H+ (R07136, EC 1.1.1.37). Catalysed by malate dehydrogenase: mdh.
* L-Tyrosine <=> 3-(4-Hydroxyphenyl)pyruvate. L-Tyrosine + 2-Oxoglutarate <=> 3-(4-Hydroxyphenyl)pyruvate + L-Glutamate (R00734, EC 2.6.1.1). Catalysed by aspartate aminotransferase: GOY07_00015.
* 1D-myo-Inositol 3-phosphate <=> myo-Inositol. 1D-myo-Inositol 3-phosphate + H2O <=> myo-Inositol + Orthophosphate (R01187, EC 3.1.3.25). Catalysed by myo-inositol-1(or 4)-monophosphatase: GOY07_02325.
* Dihydrolipoylprotein <=> Lipoylprotein. Dihydrolipoylprotein + NAD+ <=> Lipoylprotein + NADH + H+ (R03815, EC 1.8.1.4). Catalysed by dihydrolipoyl dehydrogenase: lpdA.
